Metabolic pathways - Enterobacter hormaechei subsp. hormaechei (part 7 of 10)
KEGG pathway eclz01100
Organism: Enterobacter hormaechei subsp. hormaechei (Prokaryotes > Bacteria > Enterobacteria > Enterobacter)
The steps and any description are KEGG's general ones. This genome's genes are matched to them by orthology.

Further reactions
  Ubiquinone + NADH + H+ => Ubiquinol + NAD+. Ubiquinone + NADH + H+ + 4 H+ <=> Ubiquinol + NAD+ + 4 H+ (R11945, EC 7.1.1.2). Catalysed by NADH-quinone oxidoreductase subunit A: LI64_14790; NADH-quinone oxidoreductase subunit B: LI64_14785; NADH-quinone oxidoreductase subunit E: LI64_14775; NADH-quinone oxidoreductase subunit F: LI64_14770; NADH-quinone oxidoreductase subunit G: LI64_14765; NADH-quinone oxidoreductase subunit H: LI64_14760; NADH-quinone oxidoreductase subunit I: LI64_14755; NADH-quinone oxidoreductase subunit J: LI64_14750; NADH-quinone oxidoreductase subunit K: LI64_14745; NADH-quinone oxidoreductase subunit L: LI64_14740; NADH-quinone oxidoreductase subunit M: LI64_14735; NADH-quinone oxidoreductase subunit N: LI64_14730; NADH-quinone oxidoreductase subunit C/D: LI64_14780.
  D-Ribose 5-phosphate <=> 5-Phospho-alpha-D-ribose 1-diphosphate. ATP + D-Ribose 5-phosphate <=> AMP + 5-Phospho-alpha-D-ribose 1-diphosphate (R01049, EC 2.7.6.1). Catalysed by ribose-phosphate pyrophosphokinase: LI64_12410.
  2-Oxoadipate <=> Glutaryl-CoA. 2-Oxoadipate + CoA + NAD+ <=> Glutaryl-CoA + CO2 + NADH + H+ (R01933, EC 1.2.1.-). Catalysed by dihydrolipoyl dehydrogenase: LI64_03880; 2-oxoglutarate dehydrogenase E2 component (dihydrolipoamide succinyltransferase): LI64_06745.
  Malonyl-[acyl-carrier protein] + Hexadecanoyl-[acp] <=> 3-Oxostearoyl-[acp]. Hexadecanoyl-[acp] + Malonyl-[acyl-carrier protein] <=> 3-Oxostearoyl-[acp] + Acyl-carrier protein + CO2 (R07762, EC 2.3.1.179, 2.3.1.41). Catalysed by 3-oxoacyl-[acyl-carrier-protein] synthase I: LI64_14990, LI64_20465; 3-oxoacyl-[acyl-carrier-protein] synthase II: LI64_08610, LI64_20480.
  3-Oxostearoyl-[acp] <=> (3R)-3-Hydroxyoctadecanoyl-[acyl-carrier protein]. 3-Oxostearoyl-[acp] + NADPH + H+ <=> (3R)-3-Hydroxyoctadecanoyl-[acyl-carrier protein] + NADP+ (R07763, EC 1.1.1.100). Catalysed by 3-oxoacyl-[acyl-carrier protein] reductase: LI64_06220, fabG, LI64_15485.
  (3R)-3-Hydroxyoctadecanoyl-[acyl-carrier protein] <=> (2E)-Octadecenoyl-[acp]. (3R)-3-Hydroxyoctadecanoyl-[acyl-carrier protein] <=> (2E)-Octadecenoyl-[acp] + H2O (R07764, EC 2.3.1.-, 4.2.1.-). Catalysed by 3-hydroxyacyl-[acyl-carrier-protein] dehydratase: LI64_04300.
  (2E)-Octadecenoyl-[acp] <=> Octadecanoyl-[acyl-carrier protein]. (2E)-Octadecenoyl-[acp] + NADH + H+ <=> Octadecanoyl-[acyl-carrier protein] + NAD+ (R07765, EC 1.3.1.9). Catalysed by enoyl-[acyl-carrier protein] reductase I: LI64_11950.
  Octanoic acid <=> [Lipoyl-carrier protein E2]-N6-octanoyl-L-lysine. ATP + Octanoic acid + Lipoyl-carrier protein E2 <=> [Lipoyl-carrier protein E2]-N6-octanoyl-L-lysine + AMP + Diphosphate (R12429, EC 6.3.1.20). Catalysed by lipoate---protein ligase: lplA (LI64_03270).
  Retinol <=> Retinal. Retinol + NAD+ <=> Retinal + NADH + H+ (R02124, EC 1.1.1.1). Catalysed by alcohol dehydrogenase: LI64_21505; S-(hydroxymethyl)glutathione dehydrogenase / alcohol dehydrogenase: LI64_11740, LI64_17920, LI64_23280; alcohol dehydrogenase, propanol-preferring: adhP (LI64_11015).
  CoA <=> Acyl-carrier protein. CoA + Apo-[acyl-carrier protein] <=> Adenosine 3',5'-bisphosphate + Acyl-carrier protein (R01625, EC 2.7.8.7, 2.7.8.-). Catalysed by holo-[acyl-carrier protein] synthase: acpS (LI64_15880); enterobactin synthetase component D / holo-[acyl-carrier protein] synthase: LI64_06125; 4'-phosphopantetheinyl transferase: LI64_20485.
  Acyl-carrier protein <=> Pantetheine 4'-phosphate. Acyl-carrier protein + H2O <=> Pantetheine 4'-phosphate + Apo-[acyl-carrier protein] (R01623, EC 3.1.4.14). Catalysed by acyl carrier protein phosphodiesterase: LI64_04890.
  Pantetheine 4'-phosphate <=> Dephospho-CoA. Dephospho-CoA + H2O <=> Pantetheine 4'-phosphate + AMP (R03036, EC 3.6.1.9). Catalysed by nucleoside triphosphate diphosphatase: mazG (LI64_16855).
  Acetoacetyl-CoA <=> (S)-3-Hydroxybutanoyl-CoA. (S)-3-Hydroxybutanoyl-CoA + NADP+ <=> Acetoacetyl-CoA + NADPH + H+ (R01976, EC 1.1.1.157). Catalysed by 3-hydroxybutyryl-CoA dehydrogenase: LI64_10425.
  (S)-3-Hydroxybutanoyl-CoA <=> (R)-3-Hydroxybutanoyl-CoA (R03276, EC 5.1.2.3). Catalysed by 3-hydroxyacyl-CoA dehydrogenase / enoyl-CoA hydratase / 3-hydroxybutyryl-CoA epimerase: fadJ; 3-hydroxyacyl-CoA dehydrogenase / enoyl-CoA hydratase / 3-hydroxybutyryl-CoA epimerase / enoyl-CoA isomerase: fadB.
  3-Oxopropanoate <=> beta-Alanine. beta-Alanine + 2-Oxoglutarate <=> 3-Oxopropanoate + L-Glutamate (R00908, EC 2.6.1.19). Catalysed by 4-aminobutyrate aminotransferase: LI64_20320.
  Propanoyl-CoA <=> Propanoyl phosphate. Propanoyl-CoA + Orthophosphate <=> Propanoyl phosphate + CoA (R00921, EC 2.3.1.8). Catalysed by phosphate acetyltransferase: LI64_14835.
  Propanoyl-CoA <=> 2-Methylacetoacetyl-CoA. Propanoyl-CoA + Acetyl-CoA <=> CoA + 2-Methylacetoacetyl-CoA (R00927, EC 2.3.1.16). Catalysed by acetyl-CoA acyltransferase: fadI, fadA.
  2,5-Dichloro-4-oxohex-2-enedioate <=> 2,5-Dichloro-carboxymethylenebut-2-en-4-olide. 2,5-Dichloro-carboxymethylenebut-2-en-4-olide + H2O <=> 2,5-Dichloro-4-oxohex-2-enedioate (R06835, EC 3.1.1.45). Catalysed by carboxymethylenebutenolidase: LI64_01135.
  Fumarate <=> L-Aspartate. L-Aspartate <=> Fumarate + Ammonia (R00490, EC 4.3.1.1). Catalysed by aspartate ammonia-lyase: aspA (LI64_02055).
  L-Glutamate <=> L-Glutamine. L-Glutamine + H2O <=> L-Glutamate + Ammonia (R00256, EC 3.5.1.2, 6.3.5.5). Catalysed by glutaminase: LI64_11520; carbamoyl-phosphate synthase large subunit: carB; carbamoyl-phosphate synthase small subunit: LI64_03515.
  2-Oxoglutaramate <=> 2-Oxoglutarate. 2-Oxoglutaramate + H2O <=> 2-Oxoglutarate + Ammonia (R00269, EC 3.5.1.3). Catalysed by omega-amidase: LI64_04490.
  L-Glutamate <=> D-Glutamate (R00260, EC 5.1.1.3). Catalysed by glutamate racemase: LI64_21200.
  2-Oxoglutarate <=> L-Glutamate. 2 L-Glutamate + NADP+ <=> L-Glutamine + 2-Oxoglutarate + NADPH + H+ (R00114, EC 1.4.1.13). Catalysed by glutamate synthase (NADPH) large chain: gltB; glutamate synthase (NADPH) small chain: LI64_19270.
  L-Glutamate <=> (S)-1-Pyrroline-5-carboxylate. (S)-1-Pyrroline-5-carboxylate + NAD+ + 2 H2O <=> L-Glutamate + NADH + H+ (R00707, EC 1.2.1.88). Catalysed by RHH-type transcriptional regulator, proline utilization regulon repressor / proline dehydrogenase / delta 1-pyrroline-5-carboxylate dehydrogenase: putA.
  2-Hydroxy-3-oxopropanoate <=> 2-Dehydro-3-deoxy-D-glucarate. 2-Hydroxy-3-oxopropanoate + Pyruvate <=> 2-Dehydro-3-deoxy-D-glucarate (R03277, EC 4.1.2.20). Catalysed by 2-dehydro-3-deoxyglucarate aldolase: LI64_18835.
  Glyoxylate <=> Glycolate. Glycolate + NADP+ <=> Glyoxylate + NADPH + H+ (R00465, EC 1.1.1.79). Catalysed by glyoxylate/hydroxypyruvate/2-ketogluconate reductase: LI64_01225; glyoxylate/hydroxypyruvate reductase: ghrA.
  (4R)-4-Hydroxy-2-oxoglutarate <=> L-erythro-4-Hydroxyglutamate. L-erythro-4-Hydroxyglutamate + 2-Oxoglutarate <=> (4R)-4-Hydroxy-2-oxoglutarate + L-Glutamate (R05052, EC 2.6.1.1). Catalysed by aspartate aminotransferase: LI64_07910.
  L-erythro-4-Hydroxyglutamate <=> L-1-Pyrroline-3-hydroxy-5-carboxylate. L-1-Pyrroline-3-hydroxy-5-carboxylate + NAD+ + 2 H2O <=> L-erythro-4-Hydroxyglutamate + NADH + H+ (R04444, EC 1.2.1.88). Catalysed by RHH-type transcriptional regulator, proline utilization regulon repressor / proline dehydrogenase / delta 1-pyrroline-5-carboxylate dehydrogenase: putA.
  L-erythro-4-Hydroxyglutamate <=> L-1-Pyrroline-3-hydroxy-5-carboxylate. L-1-Pyrroline-3-hydroxy-5-carboxylate + NADP+ + 2 H2O <=> L-erythro-4-Hydroxyglutamate + NADPH + H+ (R04445, EC 1.2.1.88). Catalysed by RHH-type transcriptional regulator, proline utilization regulon repressor / proline dehydrogenase / delta 1-pyrroline-5-carboxylate dehydrogenase: putA.
  L-erythro-4-Hydroxyglutamate <=> L-4-Hydroxyglutamate semialdehyde. L-erythro-4-Hydroxyglutamate + NADH + H+ <=> L-4-Hydroxyglutamate semialdehyde + NAD+ + H2O (R05051, EC 1.2.1.88). Catalysed by RHH-type transcriptional regulator, proline utilization regulon repressor / proline dehydrogenase / delta 1-pyrroline-5-carboxylate dehydrogenase: putA.
  Glycolaldehyde <=> Glycolate. Glycolaldehyde + NAD+ + H2O <=> Glycolate + NADH + H+ (R01333, EC 1.2.1.21). Catalysed by lactaldehyde dehydrogenase / glycolaldehyde dehydrogenase: LI64_10580.
  Pyridoxine <=> Pyridoxine phosphate. ATP + Pyridoxine <=> ADP + Pyridoxine phosphate (R01909, EC 2.7.1.35). Catalysed by pyridoxine kinase: LI64_09700, pdxK (LI64_15240).
  Pyridoxine <=> Pyridoxine phosphate. Pyridoxine + Orthophosphate <=> Pyridoxine phosphate + H2O (R01911, EC 3.1.3.74). Catalysed by sugar-phosphatase / pyridoxal phosphatase: LI64_01075.
  Glycine <=> L-2-Amino-3-oxobutanoic acid. Acetyl-CoA + Glycine <=> CoA + L-2-Amino-3-oxobutanoic acid (R00371, EC 2.3.1.29). Catalysed by glycine C-acetyltransferase: LI64_00810.
  Glycine <=> L-Threonine. L-Threonine <=> Glycine + Acetaldehyde (R00751, EC 4.1.2.48). Catalysed by threonine aldolase: LI64_07640.
  L-Threonine <=> L-2-Amino-3-oxobutanoic acid. L-Threonine + NAD+ <=> L-2-Amino-3-oxobutanoic acid + NADH + H+ (R01465, EC 1.1.1.103). Catalysed by threonine 3-dehydrogenase: tdh (LI64_00815).
  Ammonia <=> Hydroxylamine. Ammonia + NAD+ + H2O <=> Hydroxylamine + NADH + H+ (R00143, EC 1.7.99.1). Catalysed by hydroxylamine reductase: LI64_07655.
  Ammonia <=> Carbamoyl phosphate. ATP + Ammonia + HCO3- <=> ADP + Carbamoyl phosphate + H2O (R00150, EC 2.7.2.2). Catalysed by carbamate kinase: LI64_02705.
  Pyruvate <=> (S)-Lactate. (S)-Lactate + 2 Ferricytochrome c <=> Pyruvate + 2 Ferrocytochrome c + 2 H+ (R00196, EC 1.1.2.3). Catalysed by L-lactate dehydrogenase (cytochrome): lldD (LI64_21100).
  Acetate <=> Acetyl adenylate. ATP + Acetate <=> Diphosphate + Acetyl adenylate (R00316, EC 6.2.1.1). Catalysed by acetyl-CoA synthetase: LI64_01815.
  Acetyl adenylate <=> Acetyl-CoA. Acetyl adenylate + CoA <=> AMP + Acetyl-CoA (R00236, EC 6.2.1.1). Catalysed by acetyl-CoA synthetase: LI64_01815.
  Acetaldehyde <=> Acetate. Acetaldehyde + NAD+ + H2O <=> Acetate + NADH + H+ (R00710, EC 1.2.1.3). Catalysed by aldehyde dehydrogenase (NAD+): LI64_02915.
  Acetaldehyde <=> Acetate. Acetaldehyde + NADP+ + H2O <=> Acetate + NADPH + H+ (R00711, EC 1.2.1.-). Catalysed by aldehyde dehydrogenase: LI64_21010.
  Methylphosphonate <=> alpha-D-Ribose 1-methylphosphonate 5-triphosphate. ATP + Methylphosphonate <=> alpha-D-Ribose 1-methylphosphonate 5-triphosphate + Adenine (R10185, EC 2.7.8.37). Catalysed by alpha-D-ribose 1-methylphosphonate 5-triphosphate synthase subunit PhnL: LI64_01910; alpha-D-ribose 1-methylphosphonate 5-triphosphate synthase subunit PhnI: LI64_01925; alpha-D-ribose 1-methylphosphonate 5-triphosphate synthase subunit PhnH: phnH (LI64_01930); alpha-D-ribose 1-methylphosphonate 5-triphosphate synthase subunit PhnG: LI64_01935.
  alpha-D-Ribose 1-methylphosphonate 5-triphosphate <=> alpha-D-Ribose 1-methylphosphonate 5-phosphate. alpha-D-Ribose 1-methylphosphonate 5-triphosphate + H2O <=> alpha-D-Ribose 1-methylphosphonate 5-phosphate + Diphosphate (R10186, EC 3.6.1.63). Catalysed by alpha-D-ribose 1-methylphosphonate 5-triphosphate diphosphatase: LI64_01905.
  alpha-D-Ribose 1-methylphosphonate 5-phosphate <=> alpha-D-Ribose 1,2-cyclic phosphate 5-phosphate. alpha-D-Ribose 1-methylphosphonate 5-phosphate + S-Adenosyl-L-methionine + Reduced acceptor <=> alpha-D-Ribose 1,2-cyclic phosphate 5-phosphate + Methane + L-Methionine + 5'-Deoxyadenosine + Acceptor (R10204, EC 4.7.1.1). Catalysed by alpha-D-ribose 1-methylphosphonate 5-phosphate C-P lyase: LI64_01920.
  alpha-D-Ribose 1,2-cyclic phosphate 5-phosphate <=> D-Ribose 1,5-bisphosphate. alpha-D-Ribose 1,2-cyclic phosphate 5-phosphate + H2O <=> D-Ribose 1,5-bisphosphate (R10205, EC 3.1.4.55). Catalysed by phosphoribosyl 1,2-cyclic phosphate phosphodiesterase: phnP (LI64_01890).
  D-Ribose 1,5-bisphosphate <=> 5-Phospho-alpha-D-ribose 1-diphosphate. D-Ribose 1,5-bisphosphate + ATP <=> 5-Phospho-alpha-D-ribose 1-diphosphate + ADP (R06836, EC 2.7.4.23). Catalysed by ribose 1,5-bisphosphokinase: LI64_01900.
  Methylglyoxal <=> Pyruvate. Methylglyoxal + NAD+ + H2O <=> Pyruvate + NADH + H+ (R00203, EC 1.2.1.22). Catalysed by lactaldehyde dehydrogenase / glycolaldehyde dehydrogenase: LI64_10580.
  Acetyl phosphate <=> Acetate. Acetyl phosphate + H2O <=> Acetate + Orthophosphate (R00317, EC 3.6.1.7). Catalysed by acylphosphatase: LI64_08075.
  Pyruvate <=> Acetyl-CoA. Acetyl-CoA + Formate <=> CoA + Pyruvate (R00212, EC 2.3.1.54). Catalysed by formate C-acetyltransferase: LI64_07790, LI64_18800.
  Pyruvate <=> (R)-Lactate. (R)-Lactate + NAD+ <=> Pyruvate + NADH + H+ (R00704, EC 1.1.1.28). Catalysed by D-lactate dehydrogenase (quinone): LI64_14275; D-lactate dehydrogenase: LI64_10345.
  Pyruvate <=> L-Cysteine. L-Cysteine + H2O <=> Hydrogen sulfide + Pyruvate + Ammonia (R00782, EC 4.4.1.13, 4.4.1.28). Catalysed by cysteine-S-conjugate beta-lyase: LI64_17860; cysteine-S-conjugate beta-lyase: LI64_09775; L-cysteine desulfidase: LI64_05170.
  L-Cystine <=> Thiocysteine. L-Cystine + H2O <=> Pyruvate + Ammonia + Thiocysteine (R02408, EC 4.4.1.13). Catalysed by cysteine-S-conjugate beta-lyase: LI64_17860; cysteine-S-conjugate beta-lyase: LI64_09775.
  L-Cysteate <=> 3-Sulfopyruvate. L-Cysteate + 2-Oxoglutarate <=> 3-Sulfopyruvate + L-Glutamate (R02433, EC 2.6.1.1). Catalysed by aspartate aminotransferase: LI64_07910.
  D-Alanine <=> D-Alanyl-D-alanine. ATP + 2 D-Alanine <=> ADP + Orthophosphate + D-Alanyl-D-alanine (R01150, EC 6.3.2.4). Catalysed by D-alanine-D-alanine ligase: ddl (LI64_03755), LI64_04770.
  Pyruvate <=> Mercaptopyruvate. Mercaptopyruvate + Thioredoxin <=> Hydrogen sulfide + Pyruvate + Thioredoxin disulfide (R03105, EC 2.8.1.2). Catalysed by thiosulfate/3-mercaptopyruvate sulfurtransferase: sseA (LI64_15710).
  L-Cysteine <=> D-Cysteine (R00903, EC 5.1.1.10). Catalysed by amino-acid racemase: LI64_17130.
  D-Cysteine <=> Pyruvate. D-Cysteine + H2O <=> Hydrogen sulfide + Ammonia + Pyruvate (R01874, EC 4.4.1.15). Catalysed by D-cysteine desulfhydrase: LI64_13415.
  Pyruvate <=> Acetate. Pyruvate + Ubiquinone + H2O <=> Acetate + Ubiquinol + CO2 (R03145, EC 1.2.5.1). Catalysed by pyruvate dehydrogenase (quinone): LI64_07645.
  3-Sulfinylpyruvate <=> 3-Sulfino-L-alanine. 3-Sulfino-L-alanine + 2-Oxoglutarate <=> 3-Sulfinylpyruvate + L-Glutamate (R02619, EC 2.6.1.1). Catalysed by aspartate aminotransferase: LI64_07910.
  L-Cysteine + [Enzyme]-cysteine <=> [Enzyme]-S-sulfanylcysteine. [Enzyme]-cysteine + L-Cysteine <=> [Enzyme]-S-sulfanylcysteine + L-Alanine (R07460, EC 2.8.1.7). Catalysed by cysteine desulfurase: LI64_15760.
  Pyruvate <=> (R)-Lactate. (R)-Lactate + Quinone <=> Pyruvate + Hydroquinone (R11591, EC 1.1.5.12). Catalysed by D-lactate dehydrogenase (quinone): LI64_14275.
  Mercaptopyruvate <=> L-Cysteine. L-Cysteine + 2-Oxoglutarate <=> Mercaptopyruvate + Glutamate (R00896, EC 2.6.1.1). Catalysed by aspartate aminotransferase: LI64_07910.
  Methylglyoxal <=> Hydroxyacetone. Methylglyoxal + NADPH + H+ <=> Hydroxyacetone + NADP+ (R02528, EC 1.1.1.-). Catalysed by NADP-dependent alcohol dehydrogenase: LI64_17875.
  Phosphoenolpyruvate <=> Pyruvate. Nucleoside triphosphate + Pyruvate <=> NDP + Phosphoenolpyruvate (R02320, EC 2.7.1.40). Catalysed by pyruvate kinase: LI64_09450, LI64_13035.
  Oxaloacetate <=> L-Aspartate. L-Aspartate + H2O + Oxygen <=> Oxaloacetate + Ammonia + Hydrogen peroxide (R00357, EC 1.4.3.16). Catalysed by L-aspartate oxidase: LI64_15935.
  2-Oxoglutarate <=> Succinyl-CoA. 2-Oxoglutarate + CoA + NAD+ <=> Succinyl-CoA + CO2 + NADH + H+ (R08549, EC 1.2.1.105). Catalysed by 2-oxoglutarate dehydrogenase E1 component: LI64_06740; dihydrolipoyl dehydrogenase: LI64_03880; 2-oxoglutarate dehydrogenase E2 component (dihydrolipoamide succinyltransferase): LI64_06745.
  D-Glutamate <=> D-Glutamine. D-Glutamine + H2O <=> D-Glutamate + Ammonia (R01579, EC 3.5.1.2). Catalysed by glutaminase: LI64_11520.
  L-Glutamine <=> D-Glutamine (R00579, EC 5.1.1.10). Catalysed by amino-acid racemase: LI64_17130.
  Succinate semialdehyde <=> 2,4-Dihydroxyhept-2-enedioate. Succinate semialdehyde + Pyruvate <=> 2,4-Dihydroxyhept-2-enedioate (R01647, EC 4.1.2.52). Catalysed by 4-hydroxy-2-oxoheptanedioate aldolase: LI64_03010.
  4-Hydroxybutanoic acid <=> Succinate semialdehyde. 4-Hydroxybutanoic acid + NAD+ <=> Succinate semialdehyde + NADH + H+ (R01644, EC 1.1.1.61). Catalysed by 4-hydroxybutyrate dehydrogenase / sulfolactaldehyde 3-reductase: LI64_21625.
  2-Methylprop-2-enoyl-CoA <=> (S)-3-Hydroxyisobutyryl-CoA. 2-Methylprop-2-enoyl-CoA + H2O <=> (S)-3-Hydroxyisobutyryl-CoA (R04224, EC 4.2.1.17). Catalysed by enoyl-CoA hydratase: LI64_10415; 3-hydroxyacyl-CoA dehydrogenase / enoyl-CoA hydratase / 3-hydroxybutyryl-CoA epimerase: fadJ; 3-hydroxyacyl-CoA dehydrogenase / enoyl-CoA hydratase / 3-hydroxybutyryl-CoA epimerase / enoyl-CoA isomerase: fadB.
  (S)-Methylmalonate semialdehyde <=> Methylmalonate. (S)-Methylmalonate semialdehyde + NAD+ + H2O <=> Methylmalonate + NADH + H+ (R03869, EC 1.2.1.3). Catalysed by aldehyde dehydrogenase (NAD+): LI64_02915.
  (9Z,12Z,15Z)-Octadecatrienoic acid <=> Phosphatidylcholine. Phosphatidylcholine + H2O <=> 1-Acyl-sn-glycero-3-phosphocholine + (9Z,12Z,15Z)-Octadecatrienoic acid (R07859, EC 3.1.1.4). Catalysed by phospholipase A1/A2: LI64_01050.
  (9Z,12Z,15Z)-Octadecatrienoic acid <=> Phosphatidylcholine. Phosphatidylcholine + H2O <=> 2-Acyl-sn-glycero-3-phosphocholine + (9Z,12Z,15Z)-Octadecatrienoic acid (R07860, EC 3.1.1.32). Catalysed by phospholipase A1/A2: LI64_01050.
  D-Phenylalanine <=> Phenylpyruvate. D-Phenylalanine + H2O + Quinone <=> Phenylpyruvate + Ammonia + Hydroquinone (R01374, EC 1.4.5.1). Catalysed by D-amino-acid dehydrogenase: LI64_12700.
  Phenylacetic acid <=> Phenylacetaldehyde. Phenylacetaldehyde + NAD+ + H2O <=> Phenylacetic acid + NADH + H+ (R02536, EC 1.2.1.39). Catalysed by phenylacetaldehyde dehydrogenase: LI64_10370.
  L-Phenylalanine <=> N-Acetyl-L-phenylalanine. Acetyl-CoA + L-Phenylalanine <=> CoA + N-Acetyl-L-phenylalanine (R00693, EC 2.3.1.53). Catalysed by L-phenylalanine/L-methionine N-acetyltransferase: LI64_20235.
  L-Phenylalanine <=> 2-Phenylacetamide. L-Phenylalanine + Oxygen <=> 2-Phenylacetamide + CO2 (R00698, EC 1.11.1.21). Catalysed by catalase-peroxidase: LI64_21270.
  4-Hydroxyphenylacetaldehyde <=> 4-Hydroxyphenylacetate. 4-Hydroxyphenylacetaldehyde + NAD+ + H2O <=> 4-Hydroxyphenylacetate + NADH + H+ (R02695, EC 1.2.1.39). Catalysed by phenylacetaldehyde dehydrogenase: LI64_10370.
  4-Hydroxyphenylacetate <=> 3,4-Dihydroxyphenylacetate. 4-Hydroxyphenylacetate + Oxygen + NADH + H+ <=> 3,4-Dihydroxyphenylacetate + NAD+ + H2O (R02698, EC 1.14.14.9). Catalysed by 4-hydroxyphenylacetate 3-monooxygenase: LI64_02995; flavin reductase (NADH): hpaC.
  Mandelonitrile <=> Prunasin. Prunasin + H2O <=> Mandelonitrile + D-Glucose (R02558, EC 3.2.1.21). Catalysed by beta-glucosidase: LI64_14270.
  Prunasin <=> Amygdalin. Prunasin + D-Glucose <=> Amygdalin + H2O (R02985, EC 3.2.1.21). Catalysed by beta-glucosidase: LI64_14270.
  Quercetin <=> Isoquercitrin. Isoquercitrin + H2O <=> Quercetin + beta-D-Glucose (R13065, EC 3.2.1.21). Catalysed by beta-glucosidase: LI64_14270.
  4-Coumaryl alcohol <=> p-Hydroxyphenyl lignin (R04007, EC 1.11.1.21). Catalysed by catalase-peroxidase: LI64_21270.
  Coniferyl alcohol <=> Guaiacyl lignin (R02596, EC 1.11.1.21). Catalysed by catalase-peroxidase: LI64_21270.
  Sinapyl alcohol <=> Syringyl lignin (R03919, EC 1.11.1.21). Catalysed by catalase-peroxidase: LI64_21270.
  Itaconate <=> Itaconyl-CoA. ATP + Itaconate + CoA <=> ADP + Orthophosphate + Itaconyl-CoA (R02404, EC 6.2.1.5). Catalysed by succinyl-CoA synthetase alpha subunit: LI64_06755; succinyl-CoA synthetase beta subunit: sucC.
  Glycerone phosphate <=> Methylglyoxal. Glycerone phosphate <=> Methylglyoxal + Orthophosphate (R01016, EC 4.2.3.3). Catalysed by methylglyoxal synthase: mgsA (LI64_08050).
  D-Ribulose 5-phosphate <=> D-Ribulose. ATP + D-Ribulose <=> ADP + D-Ribulose 5-phosphate (R01526, EC 2.7.1.16, 2.7.1.47). Catalysed by L-ribulokinase: LI64_03610; D-ribulokinase: LI64_05035.
  GTP <=> GMP. GTP + H2O <=> GMP + Diphosphate (R00426, EC 3.6.1.9). Catalysed by nucleoside triphosphate diphosphatase: mazG.
  GTP <=> Guanosine 3'-diphosphate 5'-triphosphate. ATP + GTP <=> AMP + Guanosine 3'-diphosphate 5'-triphosphate (R00429, EC 2.7.6.5). Catalysed by GTP pyrophosphokinase: relA (LI64_16860); GTP diphosphokinase / guanosine-3',5'-bis(diphosphate) 3'-diphosphatase: LI64_00630.
  Guanosine 3'-diphosphate 5'-triphosphate <=> Guanosine 3',5'-bis(diphosphate). Guanosine 3'-diphosphate 5'-triphosphate + H2O <=> Guanosine 3',5'-bis(diphosphate) + Orthophosphate (R03409, EC 3.6.1.11, 3.6.1.40). Catalysed by exopolyphosphatase / guanosine-5'-triphosphate,3'-diphosphate pyrophosphatase: LI64_00880, LI64_15470.
  Guanosine 3',5'-bis(diphosphate) <=> GDP. Guanosine 3',5'-bis(diphosphate) + H2O <=> GDP + Diphosphate (R00336, EC 3.1.7.2). Catalysed by GTP diphosphokinase / guanosine-3',5'-bis(diphosphate) 3'-diphosphatase: LI64_00630.
  GDP <=> GTP. GTP + Pyruvate <=> GDP + Phosphoenolpyruvate (R00430, EC 2.7.1.40). Catalysed by pyruvate kinase: LI64_09450, LI64_13035.
  GTP <=> 3',5'-Cyclic GMP. GTP <=> 3',5'-Cyclic GMP + Diphosphate (R00434, EC 4.6.1.1). Catalysed by adenylate cyclase, class 1: cyaA (LI64_00995).
  GMP <=> Guanosine. ATP + Guanosine <=> ADP + GMP (R01228, EC 2.7.1.73). Catalysed by inosine kinase: LI64_05360.
  Guanine <=> GMP. GMP + Diphosphate <=> Guanine + 5-Phospho-alpha-D-ribose 1-diphosphate (R01229, EC 2.4.2.22, 2.4.2.8). Catalysed by hypoxanthine phosphoribosyltransferase: LI64_04040; xanthine phosphoribosyltransferase: LI64_04560.
  Xanthine <=> Xanthosine 5'-phosphate. Xanthosine 5'-phosphate + Diphosphate <=> Xanthine + 5-Phospho-alpha-D-ribose 1-diphosphate (R02142, EC 2.4.2.22, 2.4.2.8). Catalysed by hypoxanthine phosphoribosyltransferase: LI64_04040; xanthine phosphoribosyltransferase: LI64_04560.
  Xanthosine 5'-phosphate <=> Xanthosine. Xanthosine 5'-phosphate + H2O <=> Xanthosine + Orthophosphate (R02719, EC 3.1.3.5). Catalysed by 5'-nucleotidase: LI64_06570; 5'/3'-nucleotidase: surE; 5'-nucleotidase / UDP-sugar diphosphatase: ushA.
  Xanthosine <=> Xanthine. Xanthosine + Orthophosphate <=> Xanthine + alpha-D-Ribose 1-phosphate (R02297, EC 2.4.2.1). Catalysed by purine-nucleoside phosphorylase: deoD; purine/pyrimidine-nucleoside phosphorylase: LI64_04825.
  dGTP <=> dGMP. dGTP + H2O <=> dGMP + Diphosphate (R01855, EC 3.6.1.-). Catalysed by XTP/dITP diphosphohydrolase: LI64_17705.
  dGTP <=> Deoxyguanosine. dGTP + H2O <=> Deoxyguanosine + Triphosphate (R01856, EC 3.1.5.1). Catalysed by dGTPase: dgt (LI64_04210).
  Deoxyguanosine <=> dGMP. dGMP + H2O <=> Deoxyguanosine + Orthophosphate (R01968, EC 3.1.3.5, 3.1.3.89). Catalysed by 5'-nucleotidase: LI64_06570; 5'/3'-nucleotidase: surE; 5'-deoxynucleotidase: LI64_14805; 5'-nucleotidase / UDP-sugar diphosphatase: ushA.
  Deoxyguanosine <=> Guanine. Deoxyguanosine + Orthophosphate <=> Guanine + 2-Deoxy-D-ribose 1-phosphate (R01969, EC 2.4.2.1). Catalysed by purine-nucleoside phosphorylase: deoD.
  GTP <=> dGTP. GTP + Formate <=> dGTP + CO2 + H2O (R11633, EC 1.1.98.6). Catalysed by ribonucleoside-triphosphate reductase (formate): LI64_02600.
  Dihydrofolate <=> Folate. Dihydrofolate + NAD+ <=> Folate + NADH + H+ (R02235, EC 1.5.1.3). Catalysed by dihydrofolate reductase: folA.
  Folate <=> Tetrahydrofolate. Tetrahydrofolate + 2 NAD+ <=> Folate + 2 NADH + 2 H+ (R00937, EC 1.5.1.3). Catalysed by dihydrofolate reductase: folA.
  Tetrahydrofolate <=> 10-Formyltetrahydrofolate. 10-Formyltetrahydrofolate + H2O <=> Formate + Tetrahydrofolate (R00944, EC 3.5.1.10). Catalysed by formyltetrahydrofolate deformylase: LI64_12255.
  Folinic acid <=> 5,10-Methenyltetrahydrofolate. ATP + Folinic acid + H+ <=> ADP + Orthophosphate + 5,10-Methenyltetrahydrofolate (R02301, EC 6.3.3.2). Catalysed by 5-formyltetrahydrofolate cyclo-ligase: LI64_17465.
  Tetrahydrofolate <=> 10-Formyltetrahydrofolate. L-Methionyl-tRNA + 10-Formyltetrahydrofolate <=> Tetrahydrofolate + N-Formylmethionyl-tRNA (R03940, EC 2.1.2.9). Catalysed by methionyl-tRNA formyltransferase: fmt (LI64_19575).
  Tetrahydrofolate <=> 5,10-Methenyltetrahydrofolate. 5'-Phosphoribosylglycinamide + 5,10-Methenyltetrahydrofolate + H2O <=> 5'-Phosphoribosyl-N-formylglycinamide + Tetrahydrofolate (R04326, EC 2.1.2.2). Catalysed by phosphoribosylglycinamide formyltransferase 1: purN.
  Folate <=> Tetrahydrofolate. Tetrahydrofolate + 2 NADP+ <=> Folate + 2 NADPH + 2 H+ (R00940, EC 1.5.1.3). Catalysed by dihydrofolate reductase: folA.
  Dihydrofolate <=> Folate. Dihydrofolate + NADP+ <=> Folate + NADPH + H+ (R02236, EC 1.5.1.3). Catalysed by dihydrofolate reductase: folA.
  Thiosulfate <=> Sulfite. Thiosulfate + Cyanide ion <=> Sulfite + Thiocyanate (R01931, EC 2.8.1.1). Catalysed by thiosulfate/3-mercaptopyruvate sulfurtransferase: sseA; thiosulfate sulfurtransferase: glpE (LI64_20155).
  P1,P4-Bis(5'-adenosyl)tetraphosphate <=> ADP. P1,P4-Bis(5'-adenosyl)tetraphosphate + H2O <=> 2 ADP (R00125, EC 3.6.1.41). Catalysed by bis(5'-nucleosyl)-tetraphosphatase (symmetrical): apaH (LI64_03550).
  AMP <=> Adenine. AMP + H2O <=> Adenine + D-Ribose 5-phosphate (R00182, EC 3.2.2.4). Catalysed by AMP nucleosidase: LI64_13735; pyrimidine/purine-5'-nucleotide nucleosidase: LI64_16920.
  Adenosine <=> Adenine. Adenosine + Orthophosphate <=> Adenine + alpha-D-Ribose 1-phosphate (R01561, EC 2.4.2.1). Catalysed by purine-nucleoside phosphorylase: deoD; purine-nucleoside/S-methyl-5'-thioadenosine phosphorylase / adenosine deaminase: LI64_16025; purine/pyrimidine-nucleoside phosphorylase: LI64_04825.
  AMP <=> Adenine. AMP + Diphosphate <=> Adenine + 5-Phospho-alpha-D-ribose 1-diphosphate (R00190, EC 2.4.2.7). Catalysed by adenine phosphoribosyltransferase: LI64_05325.
  ATP <=> AMP. ATP + H2O <=> AMP + Diphosphate (R00087, EC 3.6.1.9). Catalysed by nucleoside triphosphate diphosphatase: mazG.
  ATP <=> 3',5'-Cyclic AMP. ATP <=> 3',5'-Cyclic AMP + Diphosphate (R00089, EC 4.6.1.1). Catalysed by adenylate cyclase, class 1: cyaA.
  3',5'-Cyclic AMP <=> AMP. 3',5'-Cyclic AMP + H2O <=> AMP (R00191, EC 3.1.4.53). Catalysed by 3',5'-cyclic-AMP phosphodiesterase: LI64_18265.
  dATP <=> dADP. dATP + Pyruvate <=> dADP + Phosphoenolpyruvate (R01138, EC 2.7.1.40). Catalysed by pyruvate kinase: LI64_09450, LI64_13035.
  dADP <=> dAMP. ATP + dAMP <=> ADP + dADP (R01547, EC 2.7.4.3). Catalysed by adenylate kinase: adk.
  dAMP <=> Deoxyadenosine. dAMP + H2O <=> Deoxyadenosine + Orthophosphate (R02088, EC 3.1.3.5, 3.1.3.89). Catalysed by 5'-nucleotidase: LI64_06570; 5'/3'-nucleotidase: surE; 5'-deoxynucleotidase: LI64_14805; 5'-nucleotidase / UDP-sugar diphosphatase: ushA.
  Deoxyadenosine <=> Deoxyinosine. Deoxyadenosine + H2O <=> Deoxyinosine + Ammonia (R02556, EC 3.5.4.4). Catalysed by adenosine deaminase: LI64_09770.
  Deoxyadenosine <=> Adenine. Deoxyadenosine + Orthophosphate <=> Adenine + 2-Deoxy-D-ribose 1-phosphate (R02557, EC 2.4.2.1). Catalysed by purine-nucleoside phosphorylase: deoD.
